Transport, Inner Membrane in Pseudomonas putida KT2440 (part 1 of 2)
Subsystem of pputida_growth_product_cost (HamedRst/GEM-engine), a genome-scale metabolic model of Pseudomonas putida KT2440. It holds 205 reactions and 201 genes.
The model file names no subsystems; reactions are grouped by the subsystem or pathway that their identifiers have in BiGG, VMH, KEGG or MetaCyc, so a group may be only a fragment of its pathway.

reaction | equation | compartment | EC | gene rule | PMID
2-Acyl-sn-glycero-3-phosphoethanolamine (n-C16:0) transporter via facilitated diffusion (periplasm) | 2-hexadecanoyl-sn-glycero-3-phosphoethanolamine zwitterion [periplasm] -> 2-hexadecanoyl-sn-glycero-3-phosphoethanolamine zwitterion [cytosol] | several | - | PP_1700 | -
2-Acyl-sn-glycero-3-phosphoethanolamine (n-C18:0) transporter via facilitated diffusion (periplasm) | 2-octadecanoyl-sn-glycero-3-phosphoethanolamine [periplasm] -> 2-octadecanoyl-sn-glycero-3-phosphoethanolamine [cytosol] | several | - | PP_1700 | -
DHCINM transport via diffusion periplasm | trans-caffeate [periplasm] <-> trans-caffeate [cytosol] | several | - | - | -
acetaldehyde reversible transport (periplasm) | acetaldehyde [periplasm] <-> acetaldehyde [cytosol] | several | - | - | -
citrate transport via sodium symport periplasm | cis-aconitate(3-) [periplasm] + sodium(1+) [periplasm] -> cis-aconitate(3-) [cytosol] + sodium(1+) [cytosol] | several | - | PP_1416 and PP_1417 and PP_1418 | -
Phenylacetic acid transport via sodium symport MSF | sodium(1+) [periplasm] + phenylacetate [periplasm] <-> sodium(1+) [cytosol] + phenylacetate [cytosol] | several | - | actP-III [PP_3272] | -
O-Acetyl-L-serine export via facilitated transport | O-acetyl-L-serine [cytosol] -> O-acetyl-L-serine [periplasm] | several | - | eamA [PP_2872] | -
Na+/Acetate symport (periplasm) | acetate [periplasm] + sodium(1+) [periplasm] -> acetate [cytosol] + sodium(1+) [cytosol] | several | - | actP-I [PP_1743] | -
acetate reversible transport via proton symport (periplasm) | acetate [periplasm] + hydron [periplasm] <-> acetate [cytosol] + hydron [cytosol] | several | - | - | -
2 5 diketo D gluconate transport via proton symport reversible periplasm | 2,5-didehydro-D-gluconate [periplasm] + hydron [periplasm] <-> 2,5-didehydro-D-gluconate [cytosol] + hydron [cytosol] | several | - | - | -
3 oxoadipate MFS transporter | 3-oxoadipate(2-) [periplasm] + hydron [periplasm] <-> 3-oxoadipate(2-) [cytosol] + hydron [cytosol] | several | - | pcaT [PP_1378] | -
6 Hydroxy Nicotinic acid transport via proton symport periplasm | 6-hydroxynicotinate(1-) [periplasm] + hydron [periplasm] <-> 6-hydroxynicotinate(1-) [cytosol] + hydron [cytosol] | several | - | nicT [PP_3940] | -
acetoacetate transport via proton symport  (periplasm) | acetoacetate [periplasm] + hydron [periplasm] <-> acetoacetate [cytosol] + hydron [cytosol] | several | - | PP_3124 | -
adenine transport via proton symport (reversible) (periplasm) | adenine [periplasm] + hydron [periplasm] <-> adenine [cytosol] + hydron [cytosol] | several | - | purP [PP_4653] | -
2-oxoglutarate reversible transport via symport (periplasm) | 2-oxoglutarate(2-) [periplasm] + hydron [periplasm] <-> 2-oxoglutarate(2-) [cytosol] + hydron [cytosol] | several | - | kgtP [PP_1400] | -
allantoin transport in via proton symport (periplasm) | 1-(5-hydroxy-2-oxo-2,3-dihydroimidazol-4-yl)urea [periplasm] + hydron [periplasm] <-> 1-(5-hydroxy-2-oxo-2,3-dihydroimidazol-4-yl)urea [cytosol] + hydron [cytosol] | several | - | PP_4309 | -
Benzoate transport in via proton symport (periplasm) | benzoate [periplasm] + hydron [periplasm] <-> benzoate [cytosol] + hydron [cytosol] | several | - | benK [PP_3165] | -
Chorismate reversible transport via proton symport periplasm | chorismate(2-) [periplasm] + hydron [periplasm] <-> chorismate(2-) [cytosol] + hydron [cytosol] | several | - | - | -
Citrate proton symport periplasm | citrate(3-) [periplasm] + hydron [periplasm] <-> citrate(3-) [cytosol] + hydron [cytosol] | several | - | PP_2703 or yraO [PP_2057] or citN [PP_0147] | -
Creatine transport via proton symport reversible periplasm | creatine zwitterion [periplasm] + hydron [periplasm] <-> creatine zwitterion [cytosol] + hydron [cytosol] | several | - | PP_3666 | -
Cretinine transport via proton symport reversible periplasm | creatinine [periplasm] + hydron [periplasm] <-> creatinine [cytosol] + hydron [cytosol] | several | - | - | -
D-lactate transport via proton symport (periplasm) | hydron [periplasm] + (R)-lactate [periplasm] <-> hydron [cytosol] + (R)-lactate [cytosol] | several | - | lldP [PP_4735] | -
D-galactarte transport via proton symport, reversible (periplasm) | galactarate(2-) [periplasm] + hydron [periplasm] <-> galactarate(2-) [cytosol] + hydron [cytosol] | several | - | gudP [PP_3600] or PP_4758 or PP_1710 | -
D-galacturonate transport via proton symport, reversible (periplasm) | aldehydo-D-galacturonate [periplasm] + hydron [periplasm] <-> aldehydo-D-galacturonate [cytosol] + hydron [cytosol] | several | - | PP_1167 and dctP [PP_1169] and PP_1168 | -
GAproton symport transport | gallate [periplasm] + hydron [periplasm] <-> gallate [cytosol] + hydron [cytosol] | several | - | PP_2519 | -
D-gluconate transport via proton symport, reversible (periplasm) | D-gluconate [periplasm] + hydron [periplasm] <-> D-gluconate [cytosol] + hydron [cytosol] | several | - | gntT [PP_3417] or PP_0652 | -
D-glucarate transport via proton symport, reversible (periplasm) | D-glucarate(2-) [periplasm] + hydron [periplasm] <-> D-glucarate(2-) [cytosol] + hydron [cytosol] | several | - | gudP [PP_3600] or PP_4758 or PP_1710 | -
D-glucuronate transport via proton symport, reversible (periplasm) | D-glucopyranuronate [periplasm] + hydron [periplasm] <-> D-glucopyranuronate [cytosol] + hydron [cytosol] | several | - | PP_1167 and dctP [PP_1169] and PP_1168 | -
Glutarate reversible transport via symport periplasm | glutarate(2-) [periplasm] + hydron [periplasm] <-> glutarate(2-) [cytosol] + hydron [cytosol] | several | - | kgtP [PP_1400] | -
D-glycerate transport via proton symport, reversible (periplasm) | D-glycerate [periplasm] + hydron [periplasm] <-> D-glycerate [cytosol] + hydron [cytosol] | several | - | gudP [PP_3600] | -
glycolate transport via proton symport, reversible (periplasm) | glycolate [periplasm] + hydron [periplasm] <-> glycolate [cytosol] + hydron [cytosol] | several | - | lldP [PP_4735] | -
L-histidine reversible transport via proton symport (periplasm) | hydron [periplasm] + L-histidine zwitterion [periplasm] <-> hydron [cytosol] + L-histidine zwitterion [cytosol] | several | - | aroP-I [PP_0927] or yhhS [PP_4492] | -
isocitrate transport in via proton symport | hydron [periplasm] + isocitrate(3-) [periplasm] <-> hydron [cytosol] + isocitrate(3-) [cytosol] | several | - | yraO [PP_2057] or citN [PP_0147] or PP_2703 | -
L-isoleucine reversible transport via proton symport (periplasm) | hydron [periplasm] + L-isoleucine zwitterion [periplasm] <-> hydron [cytosol] + L-isoleucine zwitterion [cytosol] | several | - | brnQ [PP_4184] | -
L-leucine reversible transport via proton symport (periplasm) | hydron [periplasm] + L-leucine zwitterion [periplasm] <-> hydron [cytosol] + L-leucine zwitterion [cytosol] | several | - | brnQ [PP_4184] | -
L-lactate reversible transport via proton symport (periplasm) | hydron [periplasm] + (S)-lactate [periplasm] <-> hydron [cytosol] + (S)-lactate [cytosol] | several | - | lldP [PP_4735] | -
Nicotinic acid transport via proton symport periplasm | hydron [periplasm] + nicotinate [periplasm] <-> hydron [cytosol] + nicotinate [cytosol] | several | - | nicT [PP_3940] | -
OxalateH antiporter periplasm | hydron [cytosol] + oxalate(2-) [periplasm] <-> hydron [periplasm] + oxalate(2-) [cytosol] | several | - | - | -
2 ketogluconate transporter | 2-dehydro-D-gluconate [periplasm] + hydron [periplasm] -> 2-dehydro-D-gluconate [cytosol] + hydron [cytosol] | several | - | kguT [PP_3377] | -
L-phenylalanine reversible transport via proton symport (periplasm) | hydron [periplasm] + L-phenylalanine zwitterion [periplasm] <-> hydron [cytosol] + L-phenylalanine zwitterion [cytosol] | several | - | yhhS [PP_4492] or aroP-II [PP_4495] or aroP-I [PP_0927] | -
phenylpyruvate transport in via proton symport | hydron [periplasm] + keto-phenylpyruvate [periplasm] <-> hydron [cytosol] + keto-phenylpyruvate [cytosol] | several | - | - | -
pyruvate reversible transport via proton symport (periplasm) | hydron [periplasm] + pyruvate [periplasm] <-> hydron [cytosol] + pyruvate [cytosol] | several | - | - | -
Quinateproton symport transport | hydron [periplasm] + (-)-quinate [periplasm] <-> hydron [cytosol] + (-)-quinate [cytosol] | several | - | PP_2553 | -
L-serine reversible transport via proton symport (periplasm) | hydron [periplasm] + L-serine [periplasm] <-> hydron [cytosol] + L-serine [cytosol] | several | - | sdaC [PP_3589] | -
L-tryptophan reversible transport via proton symport (periplasm) | hydron [periplasm] + L-tryptophan zwitterion [periplasm] <-> hydron [cytosol] + L-tryptophan zwitterion [cytosol] | several | - | aroP-I [PP_0927] or yhhS [PP_4492] | -
L-tyrosine reversible transport via proton symport (periplasm) | hydron [periplasm] + L-tyrosine [periplasm] <-> hydron [cytosol] + L-tyrosine [cytosol] | several | - | yhhS [PP_4492] or aroP-II [PP_4495] or aroP-I [PP_0927] | -
4-hydroxybenzoate transport in via proton symport  (periplasm) | 4-hydroxybenzoate [periplasm] + hydron [periplasm] <-> 4-hydroxybenzoate [cytosol] + hydron [cytosol] | several | - | pcaK [PP_1376] | -
uridine transport in via proton symport (periplasm) | hydron [periplasm] + uridine [periplasm] <-> hydron [cytosol] + uridine [cytosol] | several | - | - | -
L-valine reversible transport via proton symport (periplasm) | hydron [periplasm] + L-valine zwitterion [periplasm] <-> hydron [cytosol] + L-valine zwitterion [cytosol] | several | - | brnQ [PP_4184] | -
Vanillateproton symport transport | hydron [periplasm] + vanillate [periplasm] <-> hydron [cytosol] + vanillate [cytosol] | several | - | PP_3740 | -
Vanillinproton symport transport | hydron [periplasm] + vanillin [periplasm] <-> hydron [cytosol] + vanillin [cytosol] | several | - | PP_3740 | -
3 4 Dihydroxy L phenylalanine transport | L-dopa [periplasm] + hydron [periplasm] -> L-dopa [cytosol] + hydron [cytosol] | several | - | - | -
4-aminobutyrate transport in via proton symport (periplasm) | gamma-aminobutyric acid [periplasm] + hydron [periplasm] -> gamma-aminobutyric acid [cytosol] + hydron [cytosol] | several | - | gabP-IV [PP_4106] or gabP-II [PP_2543] or gabP-III [PP_2911] or gabP-V [PP_4756] | -
R acetoin transport via proton symport periplasm | (R)-acetoin [periplasm] + hydron [periplasm] -> (R)-acetoin [cytosol] + hydron [cytosol] | several | - | - | -
acetate transport in via proton symport | acetate [periplasm] + 2 hydron [periplasm] -> acetate [cytosol] + 2 hydron [cytosol] | several | - | dctA-I [PP_1188] | -
L-alanine transport in via proton symport (periplasm) | L-alanine [periplasm] + hydron [periplasm] -> L-alanine [cytosol] + hydron [cytosol] | several | - | cycA [PP_4840] | -
L-arabinose transport via proton antiport (periplasm) | aldehydo-L-arabinose [cytosol] + hydron [periplasm] -> aldehydo-L-arabinose [periplasm] + hydron [cytosol] | several | - | sotB [PP_2428] | -
L lysine transport in via proton symport periplasm | L-argininium(1+) [periplasm] + hydron [periplasm] -> L-argininium(1+) [cytosol] + hydron [cytosol] | several | - | rocE [PP_3727] | -
arginine/ornithine antiporter (periplasm) | L-argininium(1+) [periplasm] + L-ornithinium(1+) [cytosol] <-> L-argininium(1+) [cytosol] + L-ornithinium(1+) [periplasm] | several | - | arcD-I [PP_1002] or arcD-II [PP_1003] | -
ornithine transport via ABC system (periplasm) | ATP(4-) [cytosol] + H2O [cytosol] + L-ornithinium(1+) [periplasm] -> ADP(3-) [cytosol] + hydron [cytosol] + L-ornithinium(1+) [cytosol] + phosphate [cytosol] | several | 3.6.3.21 | (hisP [PP_4483] and hisM [PP_4484] and hisQ [PP_4485] and argT [PP_4486]) or (PP_0280 and PP_0281 and artJ [PP_0282] and aotP [PP_0283]) | -
arsenate reversible transport via symport (periplasm) | arsenate(3-) [periplasm] + hydron [periplasm] -> arsenate(3-) [cytosol] + hydron [cytosol] | several | - | pitB [PP_1373] or PP_4103 | -
L-aspartate transport in via proton symport (periplasm) | L-aspartate(1-) [periplasm] + hydron [periplasm] -> L-aspartate(1-) [cytosol] + hydron [cytosol] | several | - | gltP [PP_0137] | -
beta-alanine transport in via proton symport (periplasm) | beta-alanine [periplasm] + hydron [periplasm] -> beta-alanine [cytosol] + hydron [cytosol] | several | - | cycA [PP_4840] or gabP-I [PP_0284] | -
R 3 Hydroxybutanoate transport via H symport | (R)-3-hydroxybutyrate [periplasm] + hydron [periplasm] -> (R)-3-hydroxybutyrate [cytosol] + hydron [cytosol] | several | - | bhbP [PP_3074] | -
R 3 Hydroxy acid transport diffusion C40 periplasm | (R)-3-hydroxybutyrate [periplasm] <-> (R)-3-hydroxybutyrate [cytosol] | several | - | - | -
Biotin transport via proton symport (periplasm) | biotinate [periplasm] + hydron [periplasm] -> biotinate [cytosol] + hydron [cytosol] | several | - | - | -
benzoate transport in via proton symport 2H | benzoate [periplasm] + 2 hydron [periplasm] -> benzoate [cytosol] + 2 hydron [cytosol] | several | - | dctA-I [PP_1188] | -
cadmium (Cd+2) transport out via proton antiport (periplasm) | cadmium(2+) [cytosol] + hydron [periplasm] + potassium(1+) [periplasm] -> cadmium(2+) [periplasm] + hydron [cytosol] + potassium(1+) [cytosol] | several | - | PP_0026 | -
cobalt transport out via proton antiporter (periplasm) | cobalt(2+) [cytosol] + hydron [periplasm] + potassium(1+) [periplasm] -> cobalt(2+) [periplasm] + hydron [cytosol] + potassium(1+) [cytosol] | several | - | PP_0026 | -
chromate transport out via proton antiport (cytoplasm to periplasm) | chromate(2-) [cytosol] + hydron [periplasm] -> chromate(2-) [periplasm] + hydron [cytosol] | several | - | PP_2556 | -
chromate transport via ABC system (periplasm) | ATP(4-) [cytosol] + chromate(2-) [periplasm] + H2O [cytosol] -> ADP(3-) [cytosol] + chromate(2-) [cytosol] + hydron [cytosol] + phosphate [cytosol] | several | - | (cysA [PP_5168] and sbp-II [PP_5171] and cysU [PP_5170] and cysW [PP_5169]) or (cysA [PP_5168] and cysU [PP_5170] and cysW [PP_5169] and sbp-I [PP_4305]) | -
cytosine transport in via proton symport (periplasm) | cytosine [periplasm] + hydron [periplasm] -> cytosine [cytosol] + hydron [cytosol] | several | - | codB [PP_3187] | -
Cyanate transport via proton symport periplasm | hydrogen cyanide [periplasm] + hydron [periplasm] -> hydrogen cyanide [cytosol] + hydron [cytosol] | several | - | PP_3751 or PP_0970 | -
D-alanine transport in via proton symport (periplasm) | D-alanine [periplasm] + hydron [periplasm] -> D-alanine [cytosol] + hydron [cytosol] | several | - | cycA [PP_4840] | -
D-serine transport in via proton symport (periplasm) | hydron [periplasm] + D-serine [periplasm] -> hydron [cytosol] + D-serine [cytosol] | several | - | cycA [PP_4840] | -
ethanolamine transport in via proton symport | ethanolaminium(1+) [periplasm] + hydron [periplasm] -> ethanolaminium(1+) [cytosol] + hydron [cytosol] | several | - | PP_0544 | -
enterochelin transport (secretion) | enterobactin [cytosol] + hydron [periplasm] -> enterobactin [periplasm] + hydron [cytosol] | several | - | - | -
formate transport via proton symport (uptake only, periplasm) | formate [periplasm] + hydron [periplasm] -> formate [cytosol] + hydron [cytosol] | several | - | yfdC [PP_1156] | -
Fumarate transport via proton symport (2 H) (periplasm) | fumarate(2-) [periplasm] + 2 hydron [periplasm] -> fumarate(2-) [cytosol] + 2 hydron [cytosol] | several | - | dctA-I [PP_1188] | -
L-glutamate transport via proton symport, reversible (periplasm) | L-glutamate(1-) [periplasm] + hydron [periplasm] -> L-glutamate(1-) [cytosol] + hydron [cytosol] | several | - | gltP [PP_0137] | -
Glycine betaine transport via proton symport (periplasm) | glycine betaine [periplasm] + hydron [periplasm] -> glycine betaine [cytosol] + hydron [cytosol] | several | - | proP [PP_2914] | -
glycine transport in via proton symport (periplasm) | glycine [periplasm] + hydron [periplasm] -> glycine [cytosol] + hydron [cytosol] | several | - | cycA [PP_4840] | -
guanine transport in via proton symport (periplasm) | guanine [periplasm] + hydron [periplasm] -> guanine [cytosol] + hydron [cytosol] | several | - | uacT [PP_4290] or PP_4284 | -
Homogentisate transport in via proton symport periplam | hydron [periplasm] + homogentisate [periplasm] -> hydron [cytosol] + homogentisate [cytosol] | several | - | - | -
L-homoserineserine efflux via proton symport | hydron [periplasm] + L-homoserine [cytosol] -> hydron [cytosol] + L-homoserine [periplasm] | several | - | rhtA [PP_2239] | -
L homoserine via proton symport | hydron [periplasm] + L-homoserine [periplasm] -> hydron [cytosol] + L-homoserine [cytosol] | several | - | - | -
hypoxanthine transport in via proton symport (periplasm) | hydron [periplasm] + hypoxanthine [periplasm] -> hydron [cytosol] + hypoxanthine [cytosol] | several | - | PP_4284 | -
Lactose transport via proton aniport (periplasm) | hydron [periplasm] + lactose [cytosol] -> hydron [cytosol] + lactose [periplasm] | several | - | sotB [PP_2428] | -
D-Malate transport via proton symport (2 H) (periplasm) | 2 hydron [periplasm] + (R)-malic acid [periplasm] -> 2 hydron [cytosol] + (R)-malic acid [cytosol] | several | - | - | -
Malate transport via proton symport (2 H) (periplasm) | 2 hydron [periplasm] + (S)-malate(2-) [periplasm] -> 2 hydron [cytosol] + (S)-malate(2-) [cytosol] | several | - | dctA-I [PP_1188] or dctA-II [PP_2056] or dctA-III [PP_2255] | -
cytosine transport in via proton symport periplasm | 5-methylcytosine [periplasm] + hydron [periplasm] -> 5-methylcytosine [cytosol] + hydron [cytosol] | several | - | codB [PP_3187] | -
melibiose transport in via antiport (periplasm) | hydron [periplasm] + melibiose [cytosol] -> hydron [cytosol] + melibiose [periplasm] | several | - | sotB [PP_2428] | -
S-methylmethionine permease (periplasm) | hydron [periplasm] + S-methyl-L-methionine [periplasm] -> hydron [cytosol] + S-methyl-L-methionine [cytosol] | several | - | mmuP [PP_0660] | -
ammonia transport out via proton antiport | hydron [periplasm] + ammonium [cytosol] -> hydron [cytosol] + ammonium [periplasm] | several | - | cvrA [PP_5066] | -
nickel transport out via antiport (periplasm) | hydron [periplasm] + potassium(1+) [periplasm] + nickel(2+) [cytosol] -> hydron [cytosol] + potassium(1+) [cytosol] + nickel(2+) [periplasm] | several | - | PP_0026 | -
nitrate transport in via proton symport (periplasm) | hydron [periplasm] + nitrate [periplasm] -> hydron [cytosol] + nitrate [cytosol] | several | - | nasA [PP_2092] | -
Oxaloacetate transport via proton symport 2 H  periplasm | 2 hydron [periplasm] + oxaloacetate(2-) [periplasm] -> 2 hydron [cytosol] + oxaloacetate(2-) [cytosol] | several | - | dctA-I [PP_1188] | -
Orotate transport via proton symport (2 H) (periplasm) | 2 hydron [periplasm] + orotate [periplasm] -> 2 hydron [cytosol] + orotate [cytosol] | several | - | dctA-II [PP_2056] or dctA-III [PP_2255] | -
L-proline reversible transport via proton symport (periplasm) | hydron [periplasm] + L-proline [periplasm] -> hydron [cytosol] + L-proline [cytosol] | several | - | proP [PP_2914] or proY [PP_5031] or ytnA [PP_1059] | -
putrescine transport in via proton symport | hydron [periplasm] + 1,4-butanediammonium [periplasm] -> hydron [cytosol] + 1,4-butanediammonium [cytosol] | several | - | puuP [PP_1229] or PP_2586 or PP_2802 | -
Adenosylcobalamin transport via ABC system (periplasm) | cobamamide [periplasm] + ATP(4-) [cytosol] + H2O [cytosol] -> cobamamide [cytosol] + ADP(3-) [cytosol] + hydron [cytosol] + phosphate [cytosol] | several | - | (PP_0524 and hmuV [PP_4687] and PP_4688) or (PP_0524 and PP_2417 and PP_2416) | -
copper transport in via permease no H | silver(1+) [periplasm] -> silver(1+) [cytosol] | several | - | - | -
D-alanyl-D-alanine (DalaDala) transport via ABC system (periplasm) | D-alanyl-D-alanine zwitterion [periplasm] + ATP(4-) [cytosol] + H2O [cytosol] -> ADP(3-) [cytosol] + D-alanyl-D-alanine zwitterion [cytosol] + hydron [cytosol] + phosphate [cytosol] | several | - | (dppA-I [PP_0882] or dppA-II [PP_0884] or dppA-III [PP_0885]) and dppB [PP_0881] and dppC [PP_0880] and dppD [PP_0879] and dppF [PP_0878] | -
L-alanine transport via ABC system (periplasm) | L-alanine [periplasm] + ATP(4-) [cytosol] + H2O [cytosol] -> ADP(3-) [cytosol] + L-alanine [cytosol] + hydron [cytosol] + phosphate [cytosol] | several | - | livF-I [PP_1137] and livG [PP_1138] and livM [PP_1139] and livH [PP_1140] and livK [PP_1141] | -
L-alanine transport in via sodium symport (periplasm) | L-alanine [periplasm] + sodium(1+) [periplasm] -> L-alanine [cytosol] + sodium(1+) [cytosol] | several | - | PP_0496 | -
Ampicilin transport periplasm | ampicillin [periplasm] -> ampicillin [cytosol] | several | - | - | -
L-arginine transport via ABC system (periplasm) | L-argininium(1+) [periplasm] + ATP(4-) [cytosol] + H2O [cytosol] -> ADP(3-) [cytosol] + L-argininium(1+) [cytosol] + hydron [cytosol] + phosphate [cytosol] | several | 3.6.3.21 | (hisP [PP_4483] and hisM [PP_4484] and hisQ [PP_4485] and argT [PP_4486]) or (yhdW [PP_1297] and yhdY [PP_1299] and yhdZ [PP_1300] and yhdX [PP_1298]) | -
L-aspartate transport via ABC system (periplasm) | L-aspartate(1-) [periplasm] + ATP(4-) [cytosol] + H2O [cytosol] -> ADP(3-) [cytosol] + L-aspartate(1-) [cytosol] + hydron [cytosol] + phosphate [cytosol] | several | 3.6.3.21 | (yhdW [PP_1297] and yhdY [PP_1299] and yhdZ [PP_1300] and yhdX [PP_1298]) or (gltI [PP_1071] and gltJ [PP_1070] and gltL [PP_1068] and gltK [PP_1069]) | -
biliverdin transport via diffusion periplasm to cytoplasm | biliverdin(2-) [periplasm] <-> biliverdin(2-) [cytosol] | several | - | - | -
butanediol pasive diffusion | (R,R)-butane-2,3-diol [periplasm] <-> (R,R)-butane-2,3-diol [cytosol] | several | - | - | -
butanesulfonate transport via ABC system (periplasm) | ATP(4-) [cytosol] + butane-1-sulfonate [periplasm] + H2O [cytosol] -> ADP(3-) [cytosol] + butane-1-sulfonate [cytosol] + hydron [cytosol] + phosphate [cytosol] | several | - | (ssuA [PP_0237] and ssuB [PP_0240] and ssuC [PP_0239]) or (tauA [PP_0233] and tauB-II [PP_0232] and tauC [PP_0231]) | -
catechol transport via diffusion periplasm | Catechol [periplasm] <-> Catechol [cytosol] | several | - | - | -
Cobinamide transport via ABC system (uptake, periplasm) | ATP(4-) [cytosol] + cobinamide [periplasm] + H2O [cytosol] -> ADP(3-) [cytosol] + cobinamide [cytosol] + hydron [cytosol] + phosphate [cytosol] | several | 3.6.3.33 | (PP_0524 and hmuV [PP_4687] and PP_4688) or (PP_0524 and PP_2417 and PP_2416) | -